Galactose metabolism in Staphylococcus aureus M0822
Subsystem of AGORA2 Staphylococcus aureus M0822, a genome-scale metabolic model of Staphylococcus aureus M0822, version 2.01. It holds 9 reactions and 6 genes.

1. 6-phospho-beta-galactosidase, EC 3.2.1.85
   H2O + Lactose 6-phosphate ⇌ 6-Phospho-D-galactose + D-glucose  (cytosol)

2. 6-phospho-beta-galactosidase, EC 3.2.1.85
   H2O + Lactose 6-phosphate ⇌ 6-Phospho-D-galactose + beta D-glucose  (cytosol)
   Genes: B463_RS14720

3. galactose-6-phosphate isomerase, EC 5.3.1.26
   6-Phospho-D-galactose ⇌ D-Tagatose 6-phosphate  (cytosol)

4. Galactitol-1-phosphate dehydrogenase, EC 1.1.1.251
   Galactitol 1-phosphate + NAD+ ⇌ H+ + NADH + D-Tagatose 6-phosphate  (cytosol)
   Genes: B463_RS05015

5. Galactokinase, EC 2.7.1.6
   ATP + D-Galactose → ADP + D-galactopyranose 1-phosphate + H+  (cytosol)

6. UDPglucose-Hexose-1-Phosphate Uridylyltransferase, EC 2.7.7.12
   D-galactopyranose 1-phosphate + UDPglucose ⇌ D-Glucose 1-phosphate + UDP-D-galactose(2-)  (cytosol)

7. UTP-Glucose-1-Phosphate Uridylyltransferase, EC 2.7.7.9
   D-Glucose 1-phosphate + H+ + UTP ⇌ Diphosphate + UDPglucose  (cytosol)
   Genes: B463_RS16300

8. UDPglucose 4-Epimerase, EC 5.1.3.2
   UDPglucose ⇌ UDP-D-galactose(2-)  (cytosol)
   Genes: B463_RS04595 or B463_RS04420

9. Tagatose-bisphosphate aldolase, EC 4.1.2.40
   D-Tagatose 1,6-biphosphate ⇌ Dihydroxyacetone phosphate + Glyceraldehyde 3-phosphate  (cytosol)
   Genes: B463_RS14735